Glycerophospholipid metabolism in Salmonella enterica subsp enterica serovar Agona str 52 F 08 (part 2 of 2)
Subsystem of AGORA2 Salmonella enterica subsp enterica serovar Agona str 52 F 08, a genome-scale metabolic model of Salmonella enterica subsp enterica serovar Agona str 52 F 08, version 2.01. It holds 206 reactions and 68 genes.

reaction | equation | compartment | EC | gene rule | PMID
PSDAI17: anteisoheptadecanoyl-phosphatidylserine decarboxylase | H+ + Phosphatidylserine (14-methyl-hexadecanoyl, anteiso-C17) → CO2 + Phosphatidylethanolamine (14-methyl-hexadecanoyl, anteiso-C17) | cytosol | 4.1.1.65 | SA52_RS13525 | -
G3PATI14: isotetradecanoyl-glycerol-3-phosphate O-acyltransferase | Glycerol 3-phosphate + H+ + fa1coa,Iso-C14:0 CoA Isotetradecanoyl-CoA → 1-isotetradecanoyl-sn-glycerol 3-phosphate (12-methyl-tridecanoyl, iso-C14) + CoA | cytosol | 2.3.1.15 | (SA52_RS23215 or WP_001272784.1) or (SA52_RS20910 and SA52_RS16340) | -
ACOAAGPATI14: isotetradecanoyl-1-acylglycerol-3-phosphate O-acyltransferase | 1-isotetradecanoyl-sn-glycerol 3-phosphate (12-methyl-tridecanoyl, iso-C14) + fa1coa,Iso-C14:0 CoA Isotetradecanoyl-CoA → CoA + H+ + 1,2-diisotetradecanoyl-sn-glycerol 3-phosphate (12-methyl-tridecanoyl, iso-C14) | cytosol | 2.3.1.51 | SA52_RS11445 or WP_000965730.1 | -
DASYNI14: isotetradecanoyl-phosphatidate cytidylyltransferase | CTP + H+ + 1,2-diisotetradecanoyl-sn-glycerol 3-phosphate (12-methyl-tridecanoyl, iso-C14) → CDP-1,2-diisotetradecanoylglycerol (12-methyl-tridecanoyl, iso-C14) + Diphosphate | cytosol | 2.7.7.41 | WP_000922422.1 or SA52_RS25930 | -
PGSAI14: isotetradecanoyl-CDPdiacylglycerolsn-glycerol-3-phosphate 3-phosphatidyltransferase | CDP-1,2-diisotetradecanoylglycerol (12-methyl-tridecanoyl, iso-C14) + Glycerol 3-phosphate → CMP + H+ + Phosphatidylglycerophosphate (12-methyltridecanoyl, iso-C14) | cytosol | 2.7.8.5 | WP_001160192.1 or SA52_RS17645 | -
PGPPI14: isotetradecanoyl-Phosphatidylglycerophosphate phosphohydrolase | H2O + Phosphatidylglycerophosphate (12-methyltridecanoyl, iso-C14) → Phosphatidylglycerol (12-methyltridecanoyl, iso-C14) + phosphate | cytosol | 3.1.3.27 | (SA52_RS08520 or WP_000154063.1) or (WP_000948651.1 or SA52_RS18665) | -
PSSAI14: isotetradecanoyl-CDPdiacylglycerol-serine O-phosphatidyltransferase | CDP-1,2-diisotetradecanoylglycerol (12-methyl-tridecanoyl, iso-C14) + L-serine → CMP + H+ + Phosphatidylserine (12-methyl-tridecanoyl, iso-C14) | cytosol | 2.7.8.8 | SA52_RS12640 | -
PSDI14: isotetradecanoyl-phosphatidylserine decarboxylase | H+ + Phosphatidylserine (12-methyl-tridecanoyl, iso-C14) → CO2 + Phosphatidylethanolamine (12-methyl-tridecanoyl, iso-C14) | cytosol | 4.1.1.65 | SA52_RS13525 | -
G3PATI15: isopentadecanoyl-glycerol-3-phosphate O-acyltransferase | Glycerol 3-phosphate + H+ + fa3coa,Iso-C15:0 CoA Isopentadecanoyl-CoA → 1-isopentadecanoyl-sn-glycerol 3-phosphate (13-methyl-tetradecanoyl, iso-C15) + CoA | cytosol | 2.3.1.15 | (SA52_RS23215 or WP_001272784.1) or (SA52_RS20910 and SA52_RS16340) | -
ACOAAGPATI15: isopentadecanoyl-1-acylglycerol-3-phosphate O-acyltransferase | 1-isopentadecanoyl-sn-glycerol 3-phosphate (13-methyl-tetradecanoyl, iso-C15) + fa3coa,Iso-C15:0 CoA Isopentadecanoyl-CoA → CoA + H+ + 1,2-diisopentadecanoyl-sn-glycerol 3-phosphate (13-methyl-tetradecanoyl, iso-C15) | cytosol | 2.3.1.51 | SA52_RS11445 or WP_000965730.1 | -
DASYNI15: isopentadecanoyl-phosphatidate cytidylyltransferase | CTP + H+ + 1,2-diisopentadecanoyl-sn-glycerol 3-phosphate (13-methyl-tetradecanoyl, iso-C15) → CDP-1,2-diisopentadecanoylglycerol (13-methyl-tetradecanoyl, iso-C15) + Diphosphate | cytosol | 2.7.7.41 | SA52_RS25930 or WP_000922422.1 | -
PGSAI15: isopentadecanoyl-CDPdiacylglycerolsn-glycerol-3-phosphate 3-phosphatidyltransferase | CDP-1,2-diisopentadecanoylglycerol (13-methyl-tetradecanoyl, iso-C15) + Glycerol 3-phosphate → CMP + H+ + Phosphatidylglycerophosphate (13-methyltetradecanoyl, iso-C15) | cytosol | 2.7.8.5 | WP_001160192.1 or SA52_RS17645 | -
PGPPI15: isopentadecanoyl-Phosphatidylglycerophosphate phosphohydrolase | H2O + Phosphatidylglycerophosphate (13-methyltetradecanoyl, iso-C15) → Phosphatidylglycerol (13-methyltetradecanoyl, iso-C15) + phosphate | cytosol | 3.1.3.27 | (WP_000154063.1 or SA52_RS08520) or (SA52_RS18665 or WP_000948651.1) | -
PSSAI15: isopentadecanoyl-CDPdiacylglycerol-serine O-phosphatidyltransferase | CDP-1,2-diisopentadecanoylglycerol (13-methyl-tetradecanoyl, iso-C15) + L-serine → CMP + H+ + Phosphatidylserine (13-methyl-tetradecanoyl, iso-C15) | cytosol | 2.7.8.8 | SA52_RS12640 | -
PSDI15: isopentadecanoyl-phosphatidylserine decarboxylase | H+ + Phosphatidylserine (13-methyl-tetradecanoyl, iso-C15) → CO2 + Phosphatidylethanolamine (13-methyl-tetradecanoyl, iso-C15) | cytosol | 4.1.1.65 | SA52_RS13525 | -
G3PATI16: isohexadecanoyl-glycerol-3-phosphate O-acyltransferase | Glycerol 3-phosphate + H+ + fa6coa,Iso-C16:0 CoA Isohexadecanoyl-CoA → 1-isohexadecanoyl-sn-glycerol 3-phosphate (14-methyl-pentadecanoyl, iso-C16) + CoA | cytosol | 2.3.1.15 | (SA52_RS23215 or WP_001272784.1) or (SA52_RS16340 and SA52_RS20910) | -
ACOAAGPATI16: isohexadecanoyl-1-acylglycerol-3-phosphate O-acyltransferase | 1-isohexadecanoyl-sn-glycerol 3-phosphate (14-methyl-pentadecanoyl, iso-C16) + fa6coa,Iso-C16:0 CoA Isohexadecanoyl-CoA → CoA + H+ + 1,2-diisohexadecanoyl-sn-glycerol 3-phosphate (14-methyl-pentadecanoyl, iso-C16) | cytosol | 2.3.1.51 | SA52_RS11445 or WP_000965730.1 | -
DASYNI16: isohexadecanoyl-phosphatidate cytidylyltransferase | CTP + H+ + 1,2-diisohexadecanoyl-sn-glycerol 3-phosphate (14-methyl-pentadecanoyl, iso-C16) → CDP-1,2-diisohexadecanoylglycerol (14-methyl-pentadecanoyl, iso-C16) + Diphosphate | cytosol | 2.7.7.41 | WP_000922422.1 or SA52_RS25930 | -
PGSAI16: isohexadecanoyl-CDPdiacylglycerolsn-glycerol-3-phosphate 3-phosphatidyltransferase | CDP-1,2-diisohexadecanoylglycerol (14-methyl-pentadecanoyl, iso-C16) + Glycerol 3-phosphate → CMP + H+ + Phosphatidylglycerophosphate (14-methylpentadecanoyl, iso-C16) | cytosol | 2.7.8.5 | SA52_RS17645 or WP_001160192.1 | -
PGPPI16: isohexadecanoyl-Phosphatidylglycerophosphate phosphohydrolase | H2O + Phosphatidylglycerophosphate (14-methylpentadecanoyl, iso-C16) → Phosphatidylglycerol (14-methylpentadecanoyl, iso-C16) + phosphate | cytosol | 3.1.3.27 | (SA52_RS08520 or WP_000154063.1) or (WP_000948651.1 or SA52_RS18665) | -
PSSAI16: isohexadecanoyl-CDPdiacylglycerol-serine O-phosphatidyltransferase | CDP-1,2-diisohexadecanoylglycerol (14-methyl-pentadecanoyl, iso-C16) + L-serine → CMP + H+ + Phosphatidylserine (14-methyl-pentadecanoyl, iso-C16) | cytosol | 2.7.8.8 | SA52_RS12640 | -
PSDI16: isohexadecanoyl-phosphatidylserine decarboxylase | H+ + Phosphatidylserine (14-methyl-pentadecanoyl, iso-C16) → CO2 + Phosphatidylethanolamine (14-methyl-pentadecanoyl, iso-C16) | cytosol | 4.1.1.65 | SA52_RS13525 | -
G3PATI17: isoheptadecanoyl-glycerol-3-phosphate O-acyltransferase | Glycerol 3-phosphate + fa11coa, Iso-C17:0 CoA Isoheptadecanoyl-CoA → 1-isoheptadecanoyl-sn-glycerol 3-phosphate (15-methyl-hexadecanoyl, iso-C17) + CoA | cytosol | 2.3.1.15 | (SA52_RS23215 or WP_001272784.1) or (SA52_RS16340 and SA52_RS20910) | -
ACOAAGPATI17: isoheptadecanoyl-1-acylglycerol-3-phosphate O-acyltransferase | 1-isoheptadecanoyl-sn-glycerol 3-phosphate (15-methyl-hexadecanoyl, iso-C17) + fa11coa, Iso-C17:0 CoA Isoheptadecanoyl-CoA → CoA + 1,2-diisoheptadecanoyl-sn-glycerol 3-phosphate (15-methyl-hexadecanoyl, iso-C17) | cytosol | 2.3.1.51 | SA52_RS11445 or WP_000965730.1 | -
DASYNI17: isoheptadecanoyl-phosphatidate cytidylyltransferase | CTP + H+ + 1,2-diisoheptadecanoyl-sn-glycerol 3-phosphate (15-methyl-hexadecanoyl, iso-C17) → CDP-1,2-diisoheptadecanoylglycerol (15-methyl-hexadecanoyl, iso-C17) + Diphosphate | cytosol | 2.7.7.41 | WP_000922422.1 or SA52_RS25930 | -
PGSAI17: isoheptadecanoyl-CDPdiacylglycerolsn-glycerol-3-phosphate 3-phosphatidyltransferase | CDP-1,2-diisoheptadecanoylglycerol (15-methyl-hexadecanoyl, iso-C17) + Glycerol 3-phosphate → CMP + H+ + Phosphatidylglycerophosphate (15-methyl-hexadecanoyl, iso-C17) | cytosol | 2.7.8.5 | WP_001160192.1 or SA52_RS17645 | -
PGPPI17: isoheptadecanoyl-Phosphatidylglycerophosphate phosphohydrolase | H2O + Phosphatidylglycerophosphate (15-methyl-hexadecanoyl, iso-C17) → Phosphatidylglycerol (15-methyl-hexadecanoyl, iso-C17) + phosphate | cytosol | 3.1.3.27 | (SA52_RS08520 or WP_000154063.1) or (WP_000948651.1 or SA52_RS18665) | -
PSSAI17: isoheptadecanoyl-CDPdiacylglycerol-serine O-phosphatidyltransferase | CDP-1,2-diisoheptadecanoylglycerol (15-methyl-hexadecanoyl, iso-C17) + L-serine → CMP + H+ + Phosphatidylserine (15-methyl-hexadecanoyl, iso-C17) | cytosol | 2.7.8.8 | SA52_RS12640 | -
PSDI17: isoheptadecanoyl-phosphatidylserine decarboxylase | H+ + Phosphatidylserine (15-methyl-hexadecanoyl, iso-C17) → CO2 + Phosphatidylethanolamine (15-methyl-hexadecanoyl, iso-C17) | cytosol | 4.1.1.65 | SA52_RS13525 | -
G3PD1: Glycerol-3-Phosphate Dehydrogenase (NAD) | Glycerol 3-phosphate + NAD+ ⇌ Dihydroxyacetone phosphate + H+ + NADH | cytosol | 1.1.1.94 | SA52_RS14705 or SA52_RS14705 | -
ALKP: Alkaline Phosphatase | Dihydroxyacetone phosphate + H2O → glycerone + phosphate | cytosol | 3.1.3.1 | WP_000985574.1 or WP_000217910.1 | -
GPOAT: Acyl-CoA:glycerone-phosphate O-acyltransferase | Acyl coenzyme A + Dihydroxyacetone phosphate ⇌ 1-acylglycerone 3-phosphate(2-) + CoA + H+ | cytosol | - | WP_001122767.1 or SA52_RS22945 | -
G3PD2: glycerol-3-phosphate dehydrogenase (NADP) | Glycerol 3-phosphate + NADP+ → Dihydroxyacetone phosphate + H+ + NADPH | cytosol | 1.1.1.94 | SA52_RS14705 or SA52_RS14705 | -
G3PD5: glycerol-3-phosphate dehydrogenase (ubiquinone-8) | Glycerol 3-phosphate + Ubiquinone-8 → Dihydroxyacetone phosphate + Ubiquinol-8 | cytosol | 1.1.99.5 | WP_000448178.1 | -
G3PD6: glycerol-3-phosphate dehydrogenase (menaquinone-8) | Glycerol 3-phosphate + Menaquinone 8 → Dihydroxyacetone phosphate + Menaquinol 8 | cytosol | 1.1.99.5 | SA52_RS15545 or (SA52_RS16425 and (SA52_RS16420 or WP_000667161.1)) | -
G3PD7: glycerol-3-phosphate dehydrogenase (demethylmenaquinone-8) | 2-Demethylmenaquinone 8 + Glycerol 3-phosphate → 2-Demethylmenaquinol 8 + Dihydroxyacetone phosphate | cytosol | 1.1.99.5 | SA52_RS15545 or ((WP_000667161.1 or SA52_RS16420) and SA52_RS16425) | -
G3PD8i: glycerol 3 phosphate dehydrogenase FAD irreversible | FAD + Glycerol 3-phosphate → Dihydroxyacetone phosphate + FADH2 | cytosol | - | (WP_000667161.1 or SA52_RS16420) or SA52_RS15545 or SA52_RS16425 or WP_000448178.1 | -
PSSA140: Phosphatidylserine syntase (n-C14:0) | CDP-1,2-ditetradecanoylglycerol + L-serine → CMP + H+ + phosphatidylserine (ditetradecanoyl, n-C14:0) | cytosol | 2.7.8.8 | SA52_RS12640 | -
PSD140: Phosphatidylserine decarboxylase (n-C14:0) | H+ + phosphatidylserine (ditetradecanoyl, n-C14:0) → CO2 + phosphatidylethanolamine (ditetradecanoyl, n-C14:0) | cytosol | 4.1.1.65 | SA52_RS13525 | -
ALAAH: N-Acyl-L-amino-acid amidohydrolase | N-Acyl-L-amino acid + H2O ⇌ R total + H+ + L-2-Amino acid | cytosol | - | WP_001277822.1 | -
CDPCCPT: CDP-choline:1-alkyl-2-acetylglycerol cholinephosphotransferase | 1-Alkyl-2-acetyl-sn-glycerol + CDPcholine ⇌ 2-Acetyl-1-alkyl-sn-glycero-3-phosphocholine + CMP + H+ | cytosol | - | WP_000052221.1 | -
CHCOAL: 6-carboxyhexanoate-CoA ligase | ATP + CoA + Pimelate → AMP + Pimeloyl-CoA + Diphosphate | cytosol | 6.2.1.14 | - | -
DAGK120: diacylglycerol kinase (n-C12:0) | 1,2-Diacyl-sn-glycerol (didodecanoyl, n-C12:0) + ATP → ADP + H+ + 1,2-didodecanoyl-sn-glycerol 3-phosphate | cytosol | 2.7.1.107 | WP_000002900.1 or SA52_RS23220 | -
DAGK140: diacylglycerol kinase (n-C14:0) | 1,2-Diacyl-sn-glycerol (ditetradecanoyl, n-C14:0) + ATP → ADP + H+ + 1,2-ditetradecanoyl-sn-glycerol 3-phosphate | cytosol | 2.7.1.107 | SA52_RS23220 or WP_000002900.1 | -
DAGK141: diacylglycerol kinase (n-C14:1) | 1,2-Diacyl-sn-glycerol (ditetradec-7-enoyl, n-C14:1) + ATP → ADP + H+ + 1,2-ditetradec-7-enoyl-sn-glycerol 3-phosphate | cytosol | 2.7.1.107 | SA52_RS23220 or WP_000002900.1 | -
DAGK160: diacylglycerol kinase (n-C16:0) | 1,2-Diacyl-sn-glycerol (dihexadecanoyl, n-C16:0) + ATP → ADP + H+ + 1,2-dihexadecanoyl-sn-glycerol 3-phosphate | cytosol | 2.7.1.107 | WP_000002900.1 or SA52_RS23220 | -
DAGK161: diacylglycerol kinase (n-C16:1) | 1,2-Diacyl-sn-glycerol (dihexadec-9-enoyl, n-C16:1) + ATP → ADP + H+ + 1,2-dihexadec-9-enoyl-sn-glycerol 3-phosphate | cytosol | 2.7.1.107 | SA52_RS23220 or WP_000002900.1 | -
DAGK180: diacylglycerol kinase (n-C18:0) | 1,2-Diacyl-sn-glycerol (dioctadecanoyl, n-C18:0) + ATP → ADP + H+ + 1,2-dioctadecanoyl-sn-glycerol 3-phosphate | cytosol | 2.7.1.107 | WP_000002900.1 or SA52_RS23220 | -
DAGK181: diacylglycerol kinase (n-C18:1) | 1,2-Diacyl-sn-glycerol (dioctadec-11-enoyl, n-C18:1) + ATP → ADP + H+ + 1,2-dioctadec-11-enoyl-sn-glycerol 3-phosphate | cytosol | 2.7.1.107 | SA52_RS23220 or WP_000002900.1 | -
EPCTX: Ethanolamine-Phosphate Cytidylyltransferase | (2-Aminoethyl)phosphonate + CTP + H+ → CMP-2-aminoethylphosphonate + Diphosphate | cytosol | 2.7.7.14 | SA52_RS09575 | -
GPDDA1: Glycerophosphodiester Phosphodiesterase (Glycerophosphocholine) | sn-Glycero-3-phosphocholine + H2O → Choline + Glycerol 3-phosphate + H+ | cytosol | 3.1.4.2, 3.1.4.46 | (WP_000858952.1 or WP_000073548.1 or SA52_RS15415) or SA52_RS16435 | -
CHOLDH: Choline dehydrogenase (NADP) | Choline + NADP+ ⇌ betaine aldehyde + H+ + NADPH | cytosol | - | SA52_RS18475 or WP_000864936.1 or WP_000152567.1 or SA52_RS26370 or SA52_RS19390 | -
HMR_0634: Phosphatidylcholine:Sterol O-Acyltransferase | cholesterol + Phosphatidylcholine → lysophosphatidylcholine + cholesterol ester | cytosol | 2.3.1.43 | WP_000118931.1 or SA52_RS25295 | -
LPCHOL23AM: Lysolecithin 2,3-acylmutase | 2-Acyl-Sn-Glycero-3-Phosphocholine ⇌ lysophosphatidylcholine | cytosol | - | WP_000071169.1 or SA52_RS15950 | -
IAHDGK: anteisoheptadecanoyl-Diacylglycerol kinase | 1,2-Dianteisoheptadecanoyl-sn-glycerol + ATP → ADP + H+ + 1,2-dianteisoheptadecanoyl-sn-glycerol 3-phosphate (14-methyl-hexadecanoyl, anteiso-C17) | cytosol | 2.7.1.107 | SA52_RS23220 or WP_000002900.1 | -
IAPDGK: anteisopentadecanoyl-Diacylglycerol kinase | 1,2-Dianteisopentadecanoyl-sn-glycerol + ATP → ADP + H+ + 1,2-dianteisopentadecanoyl-sn-glycerol 3-phosphate (12-methyl-tetradecanoyl, anteiso-C15) | cytosol | 2.7.1.107 | WP_000002900.1 or SA52_RS23220 | -
IHDGK: isoheptadecanoyl-Diacylglycerol kinase | 1,2-Diisoheptadecanoyl-sn-glycerol + ATP → ADP + H+ + 1,2-diisoheptadecanoyl-sn-glycerol 3-phosphate (15-methyl-hexadecanoyl, iso-C17) | cytosol | 2.7.1.107 | SA52_RS23220 or WP_000002900.1 | -
IHXDGK: isohexadecanoyl-Diacylglycerol kinase | 1,2-Diisohexadecanoyl-sn-glycerol + ATP → ADP + H+ + 1,2-diisohexadecanoyl-sn-glycerol 3-phosphate (14-methyl-pentadecanoyl, iso-C16) | cytosol | 2.7.1.107 | SA52_RS23220 or WP_000002900.1 | -
IPDGK: isopentadecanoyl-Diacylglycerol kinase | 1,2-Diisopentadecanoyl-sn-glycerol + ATP → ADP + H+ + 1,2-diisopentadecanoyl-sn-glycerol 3-phosphate (13-methyl-tetradecanoyl, iso-C15) | cytosol | 2.7.1.107 | WP_000002900.1 or SA52_RS23220 | -
ITDGK: isotetradecanoyl-Diacylglycerol kinase | 1,2-Diisotetradecanoyl-sn-glycerol + ATP → ADP + H+ + 1,2-diisotetradecanoyl-sn-glycerol 3-phosphate (12-methyl-tridecanoyl, iso-C14) | cytosol | 2.7.1.107 | WP_000002900.1 or SA52_RS23220 | -
LPLIPAL1E120: Lysophospholipase L1 (2-acylglycerophosphoethanolamine, n-C12:0) | 1-Acyl-sn-glycero-3-phosphoethanolamine (n-C12:0) + H2O → laurate + sn-Glycero-3-phosphoethanolamine + H+ | cytosol | 3.1.1.5 | SA52_RS23965 or WP_000487685.1 | -
GPDDA2: Glycerophosphodiester phosphodiesterase (Glycerophosphoethanolamine) | sn-Glycero-3-phosphoethanolamine + H2O → Ethanolamine + Glycerol 3-phosphate + H+ | cytosol | 3.1.4.46 | (WP_000858952.1 or WP_000073548.1 or SA52_RS15415) or SA52_RS16435 | -
LPLIPAL1E140: Lysophospholipase L1 (2-acylglycerophosphoethanolamine, n-C14:0) | 1-Acyl-sn-glycero-3-phosphoethanolamine (n-C14:0) + H2O → sn-Glycero-3-phosphoethanolamine + H+ + tetradecanoate (n-C14:0) | cytosol | 3.1.1.5 | SA52_RS23965 or WP_000487685.1 | -
LPLIPAL1E141: Lysophospholipase L1 (2-acylglycerophosphoethanolamine, n-C14:1) | 1-Acyl-sn-glycero-3-phosphoethanolamine (n-C14:1) + H2O → sn-Glycero-3-phosphoethanolamine + H+ + tetradecenoate (n-C14:1) | cytosol | 3.1.1.5 | WP_000487685.1 or SA52_RS23965 | -
LPLIPAL1E160: Lysophospholipase L1 (2-acylglycerophosphoethanolamine, n-C16:0) | 1-Acyl-sn-glycero-3-phosphoethanolamine (n-C16:0) + H2O → sn-Glycero-3-phosphoethanolamine + H+ + Hexadecanoate (n-C16:0) | cytosol | 3.1.1.5 | WP_000487685.1 or SA52_RS23965 | -
LPLIPAL1E161: Lysophospholipase L1 (2-acylglycerophosphoethanolamine, n-C16:1) | 1-Acyl-sn-glycero-3-phosphoethanolamine (n-C16:1) + H2O → sn-Glycero-3-phosphoethanolamine + H+ + Hexadecenoate (n-C16:1) | cytosol | 3.1.1.5 | WP_000487685.1 or SA52_RS23965 | -
LPLIPAL1E180: Lysophospholipase L1 (2-acylglycerophosphoethanolamine, n-C18:0) | 1-Acyl-sn-glycero-3-phosphoethanolamine (n-C18:0) + H2O → sn-Glycero-3-phosphoethanolamine + H+ + octadecanoate (n-C18:0) | cytosol | 3.1.1.5 | SA52_RS23965 or WP_000487685.1 | -
LPLIPAL1E181: Lysophospholipase L1 (2-acylglycerophosphoethanolamine, n-C18:1) | 1-Acyl-sn-glycero-3-phosphoethanolamine (n-C18:1) + H2O → sn-Glycero-3-phosphoethanolamine + H+ + octadecenoate (n-C18:1) | cytosol | 3.1.1.5 | SA52_RS23965 or WP_000487685.1 | -
LPLIPAL1G120: Lysophospholipase L1 (2-acylglycerophosphoglycerol, n-C12:0) | 1-Acyl-sn-glycero-3-phosphoglycerol (n-C12:0) + H2O → laurate + Glycerophosphoglycerol + H+ | cytosol | 3.1.1.5 | SA52_RS23965 or WP_000487685.1 | -
GPDDA4: Glycerophosphodiester phosphodiesterase (Glycerophosphoglycerol) | Glycerophosphoglycerol + H2O → Glycerol 3-phosphate + Glycerol + H+ | cytosol | 3.1.4.46 | (WP_000073548.1 or WP_000858952.1 or SA52_RS15415) or SA52_RS16435 | -
LPLIPAL1G140: Lysophospholipase L1 (2-acylglycerophosphoglycerol, n-C14:0) | 1-Acyl-sn-glycero-3-phosphoglycerol (n-C14:0) + H2O → Glycerophosphoglycerol + H+ + tetradecanoate (n-C14:0) | cytosol | 3.1.1.5 | WP_000487685.1 or SA52_RS23965 | -
LPLIPAL1G141: Lysophospholipase L1 (2-acylglycerophosphoglycerol, n-C14:1) | 1-Acyl-sn-glycero-3-phosphoglycerol (n-C14:1) + H2O → Glycerophosphoglycerol + H+ + tetradecenoate (n-C14:1) | cytosol | 3.1.1.5 | WP_000487685.1 or SA52_RS23965 | -
LPLIPAL1G160: Lysophospholipase L1 (2-acylglycerophosphoglycerol, n-C16:0) | 1-Acyl-sn-glycero-3-phosphoglycerol (n-C16:0) + H2O → Glycerophosphoglycerol + H+ + Hexadecanoate (n-C16:0) | cytosol | 3.1.1.5 | SA52_RS23965 or WP_000487685.1 | -
LPLIPAL1G161: Lysophospholipase L1 (2-acylglycerophosphoglycerol, n-C16:1) | 1-Acyl-sn-glycero-3-phosphoglycerol (n-C16:1) + H2O → Glycerophosphoglycerol + H+ + Hexadecenoate (n-C16:1) | cytosol | 3.1.1.5 | WP_000487685.1 or SA52_RS23965 | -
LPLIPAL1G180: Lysophospholipase L1 (2-acylglycerophosphoglycerol, n-C18:0) | 1-Acyl-sn-glycero-3-phosphoglycerol (n-C18:0) + H2O → Glycerophosphoglycerol + H+ + octadecanoate (n-C18:0) | cytosol | 3.1.1.5 | SA52_RS23965 or WP_000487685.1 | -
LPLIPAL1G181: Lysophospholipase L1 (2-acylglycerophosphoglycerol, n-C18:1) | 1-Acyl-sn-glycero-3-phosphoglycerol (n-C18:1) + H2O → Glycerophosphoglycerol + H+ + octadecenoate (n-C18:1) | cytosol | 3.1.1.5 | WP_000487685.1 or SA52_RS23965 | -
LPLIPAL2A120: Lysophospholipase L2 (2-acylglycerophosphotidate, n-C12:0) | 2-dodecanoyl-sn-glycerol 3-phosphate + H2O → laurate + Glycerol 3-phosphate + 2 H+ | cytosol | 3.1.1.5 | WP_000487685.1 or SA52_RS23965 | -
LPLIPAL2A140: Lysophospholipase L2 (2-acylglycerophosphotidate, n-C14:0) | 2-tetradecanoyl-sn-glycerol 3-phosphate + H2O → Glycerol 3-phosphate + 2 H+ + tetradecanoate (n-C14:0) | cytosol | 3.1.1.5 | SA52_RS23965 or WP_000487685.1 | -
LPLIPAL2A141: Lysophospholipase L2 (2-acylglycerophosphotidate, n-C14:1) | 2-tetradec-7-enoyl-sn-glycerol 3-phosphate + H2O → Glycerol 3-phosphate + 2 H+ + tetradecenoate (n-C14:1) | cytosol | 3.1.1.5 | SA52_RS23965 or WP_000487685.1 | -
LPLIPAL2A160: Lysophospholipase L2 (2-acylglycerophosphotidate, n-C16:0) | 2-hexadecanoyl-sn-glycerol 3-phosphate + H2O → Glycerol 3-phosphate + 2 H+ + Hexadecanoate (n-C16:0) | cytosol | 3.1.1.5 | SA52_RS23965 or WP_000487685.1 | -
LPLIPAL2A161: Lysophospholipase L2 (2-acylglycerophosphotidate, n-C16:1) | 2-hexadec-9-enoyl-sn-glycerol 3-phosphate + H2O → Glycerol 3-phosphate + 2 H+ + Hexadecenoate (n-C16:1) | cytosol | 3.1.1.5 | WP_000487685.1 or SA52_RS23965 | -
LPLIPAL2A180: Lysophospholipase L2 (2-acylglycerophosphotidate, n-C18:0) | 2-octadecanoyl-sn-glycerol 3-phosphate + H2O → Glycerol 3-phosphate + 2 H+ + octadecanoate (n-C18:0) | cytosol | 3.1.1.5 | SA52_RS23965 or WP_000487685.1 | -
LPLIPAL2A181: Lysophospholipase L2 (2-acylglycerophosphotidate, n-C18:1) | 2-octadec-11-enoyl-sn-glycerol 3-phosphate + H2O → Glycerol 3-phosphate + 2 H+ + octadecenoate (n-C18:1) | cytosol | 3.1.1.5 | WP_000487685.1 or SA52_RS23965 | -
LPLIPAL2E120: Lysophospholipase L2 (2-acylglycerophosphoethanolamine, n-C12:0) | 2-Acyl-sn-glycero-3-phosphoethanolamine (n-C12:0) + H2O → laurate + sn-Glycero-3-phosphoethanolamine + H+ | cytosol | 3.1.1.5 | SA52_RS23965 or WP_000487685.1 | -
LPLIPAL2E140: Lysophospholipase L2 (2-acylglycerophosphoethanolamine, n-C14:0) | 2-Acyl-sn-glycero-3-phosphoethanolamine (n-C14:0) + H2O → sn-Glycero-3-phosphoethanolamine + H+ + tetradecanoate (n-C14:0) | cytosol | 3.1.1.5 | SA52_RS23965 or WP_000487685.1 | -
LPLIPAL2E141: Lysophospholipase L2 (2-acylglycerophosphoethanolamine, n-C14:1) | 2-Acyl-sn-glycero-3-phosphoethanolamine (n-C14:1) + H2O → sn-Glycero-3-phosphoethanolamine + H+ + tetradecenoate (n-C14:1) | cytosol | 3.1.1.5 | SA52_RS23965 or WP_000487685.1 | -
LPLIPAL2E160: Lysophospholipase L2 (2-acylglycerophosphoethanolamine, n-C16:0) | 2-Acyl-sn-glycero-3-phosphoethanolamine (n-C16:0) + H2O → sn-Glycero-3-phosphoethanolamine + H+ + Hexadecanoate (n-C16:0) | cytosol | 3.1.1.5 | WP_000487685.1 or SA52_RS23965 | -
LPLIPAL2E161: Lysophospholipase L2 (2-acylglycerophosphoethanolamine, n-C16:1) | 2-Acyl-sn-glycero-3-phosphoethanolamine (n-C16:1) + H2O → sn-Glycero-3-phosphoethanolamine + H+ + Hexadecenoate (n-C16:1) | cytosol | 3.1.1.5 | SA52_RS23965 or WP_000487685.1 | -
LPLIPAL2E180: Lysophospholipase L2 (2-acylglycerophosphoethanolamine, n-C18:0) | 2-Acyl-sn-glycero-3-phosphoethanolamine (n-C18:0) + H2O → sn-Glycero-3-phosphoethanolamine + H+ + octadecanoate (n-C18:0) | cytosol | 3.1.1.5 | WP_000487685.1 or SA52_RS23965 | -
LPLIPAL2E181: Lysophospholipase L2 (2-acylglycerophosphoethanolamine, n-C18:1) | 2-Acyl-sn-glycero-3-phosphoethanolamine (n-C18:1) + H2O → sn-Glycero-3-phosphoethanolamine + H+ + octadecenoate (n-C18:1) | cytosol | 3.1.1.5 | WP_000487685.1 or SA52_RS23965 | -
LPLIPAL2G120: Lysophospholipase L2 (2-acylglycerophosphoglycerol, n-C12:0) | 2-Acyl-sn-glycero-3-phosphoglycerol (n-C12:0) + H2O → laurate + Glycerophosphoglycerol + H+ | cytosol | 3.1.1.5 | WP_000487685.1 or SA52_RS23965 | -
LPLIPAL2G140: Lysophospholipase L2 (2-acylglycerophosphoglycerol, n-C14:0) | 2-Acyl-sn-glycero-3-phosphoglycerol (n-C14:0) + H2O → Glycerophosphoglycerol + H+ + tetradecanoate (n-C14:0) | cytosol | 3.1.1.5 | WP_000487685.1 or SA52_RS23965 | -
LPLIPAL2G141: Lysophospholipase L2 (2-acylglycerophosphoglycerol, n-C14:1) | 2-Acyl-sn-glycero-3-phosphoglycerol (n-C14:1) + H2O → Glycerophosphoglycerol + H+ + tetradecenoate (n-C14:1) | cytosol | 3.1.1.5 | SA52_RS23965 or WP_000487685.1 | -
LPLIPAL2G160: Lysophospholipase L2 (2-acylglycerophosphoglycerol, n-C16:0) | 2-Acyl-sn-glycero-3-phosphoglycerol (n-C16:0) + H2O → Glycerophosphoglycerol + H+ + Hexadecanoate (n-C16:0) | cytosol | 3.1.1.5 | WP_000487685.1 or SA52_RS23965 | -
LPLIPAL2G161: Lysophospholipase L2 (2-acylglycerophosphoglycerol, n-C16:1) | 2-Acyl-sn-glycero-3-phosphoglycerol (n-C16:1) + H2O → Glycerophosphoglycerol + H+ + Hexadecenoate (n-C16:1) | cytosol | 3.1.1.5 | SA52_RS23965 or WP_000487685.1 | -
LPLIPAL2G180: Lysophospholipase L2 (2-acylglycerophosphoglycerol, n-C18:0) | 2-Acyl-sn-glycero-3-phosphoglycerol (n-C18:0) + H2O → Glycerophosphoglycerol + H+ + octadecanoate (n-C18:0) | cytosol | 3.1.1.5 | SA52_RS23965 or WP_000487685.1 | -
LPLIPAL2G181: Lysophospholipase L2 (2-acylglycerophosphoglycerol, n-C18:1) | 2-Acyl-sn-glycero-3-phosphoglycerol (n-C18:1) + H2O → Glycerophosphoglycerol + H+ + octadecenoate (n-C18:1) | cytosol | 3.1.1.5 | SA52_RS23965 or WP_000487685.1 | -
SERPEAPH: Serine-phosphoethanolamine ethanolaminephosphohydrolase | H2O + Serine phosphoethanolamine ⇌ O-phosphonatoethanaminium(1-) + H+ + L-serine | cytosol | - | SA52_RS11495 | -
PETHCT: Phosphoethanolamine Cytidyltransferase | CTP + O-phosphonatoethanaminium(1-) + H+ → CDP-ethanolamine(1-) + Diphosphate | cytosol | 2.7.7.14 | SA52_RS09575 | -
AGLPET: Alkyl Acylglycerol Phosphoethanolamine Transferase | 1-alkyl 2-acylglycerol + CDP-ethanolamine(1-) + H+ → 1-alkyl 2-acylglycerol 3-phosphoethanolamine + CMP + H2O | cytosol | - | SA52_RS18260 or WP_000964138.1 | -
r0480: S-Adenosyl-L-Methionine:Ethanolamine-Phosphate N-Methyltransferase | S-Adenosyl-L-methionine + O-phosphonatoethanaminium(1-) ⇌ N-methylethanolaminium phosphate(1-) + S-Adenosyl-L-homocysteine + H+ | cytosol | 2.1.1.103 | WP_000138962.1 | -
MEAPCT: CTP:N-methylethanolamine-phosphate cytidylyltransferase | N-methylethanolaminium phosphate(1-) + CTP + H+ ⇌ CDP-N-methylethanolamine + Diphosphate | cytosol | - | WP_000741640.1 or SA52_RS10215 | -